De Novo Triacylglycerol Biosynthesis TG(22:0/24:0/20:3(8Z,11Z,14Z)) (SMP0036314, PW037216)

Organism: Homo sapiens
Category: Metabolite Pathway / Metabolic

Description
A triglyceride (TG, triacylglycerol, TAG, or triacylglyceride) is an ester derived from glycerol and three fatty acids. Triglycerides are the main constituents of body fat in humans and other animals, as well as vegetable fat. They are also present in the blood to enable the bidirectional transference of adipose fat and blood glucose from the liver, and are a major component of human skin oils. (Wikipedia) De novo biosynthesis of triglycerides is also known as the phosphatidic acid pathway, and it is mainly associated with the liver and adipose tissue. All membrane-localized enzymes are coloured dark green in the image. First, dihydroxyacetone phosphate (or glycerone phosphate) from glycolysis is used by the cytosolic enzyme glycerol-3-phosphate dehydrogenase [NAD(+)] to synthesize sn-glycerol 3-phosphate. Second, the mitochondrial outer membrane enzyme glycerol-3-phosphate acyltransferase esterifies an acyl-group to the sn-1 position of sn-glycerol 3-phosphate to form 1-acyl-sn-glycerol 3-phosphate (lysophosphatidic acid or LPA). The next three steps are localized to the endoplasmic reticulum membrane. The enzyme 1-acyl-sn-glycerol-3-phosphate acyltransferase converts LPA into phosphatidic acid (1,2-diacyl-sn-glycerol 3-phosphate) by esterifying an acyl-group to the sn-2 position of the glycerol backbone. Next, magnesium-dependent phosphatidate phosphatase catalyzes the conversion of phosphatidic acid into diacylglycerol. Last, the enzyme diacylglycerol O-acyltransferase synthesizes triacylglycerol from diacylglycerol and a fatty acyl-CoA.

Reactions
1. NADH + Dihydroxyacetone phosphate + Hydrogen Ion => NAD + Glycerol 3-phosphate; catalyst: Glycerol-3-phosphate dehydrogenase [NAD(+)], cytoplasmic (GPD1)
2. Docosanoyl-CoA + Glycerol 3-phosphate => Coenzyme A + LPA(22:0/0:0); catalyst: Glycerol-3-phosphate acyltransferase 1, mitochondrial (GPAM)
3. Tetracosanoyl-CoA + LPA(22:0/0:0) => Coenzyme A + PA(22:0/24:0); catalyst: 1-acyl-sn-glycerol-3-phosphate acyltransferase alpha (AGPAT1)
4. Water + PA(22:0/24:0) => DG(22:0/24:0/0:0) + Phosphate; catalyst: Phosphatidate phosphatase LPIN1 (LPIN1)
5. Dihomo-gamma-Linolenoyl-CoA + DG(22:0/24:0/0:0) => Coenzyme A + TG(22:0/24:0/20:3(8Z,11Z,14Z)); catalyst: Diacylglycerol O-acyltransferase 1 (DGAT1)

Linked pathways
Glycolysis via Dihydroxyacetone phosphate

Proteins
Glycerol-3-phosphate acyltransferase 1, mitochondrial (GPAM, Q9HCL2); Glycerol-3-phosphate dehydrogenase [NAD(+)], cytoplasmic (GPD1, P21695); 1-acyl-sn-glycerol-3-phosphate acyltransferase alpha (AGPAT1, Q99943); Diacylglycerol O-acyltransferase 1 (DGAT1, O75907); Phosphatidate phosphatase LPIN1 (LPIN1, Q14693)

Metabolites
Coenzyme A; DG(22:0/24:0/0:0); Dihomo-gamma-Linolenoyl-CoA; Dihydroxyacetone phosphate; Docosanoyl-CoA; Glycerol 3-phosphate; Hydrogen Ion; LPA(22:0/0:0); NAD; NADH; PA(22:0/24:0); Phosphate; TG(22:0/24:0/20:3(8Z,11Z,14Z)); Tetracosanoyl-CoA; Water

References
PMID 18238778, PMID 21873652, PMID 16214399, PMID 8944226, PMID 24549054, PMID 7772607, PMID 14702039, PMID 17974005